Organism: Homo sapiens
Category: Metabolite Pathway / Metabolic

Description
A triglyceride (TG, triacylglycerol, TAG, or triacylglyceride) is an ester derived from glycerol and three fatty acids. Triglycerides are the main constituents of body fat in humans and other animals, as well as vegetable fat. They are also present in the blood to enable the bidirectional transference of adipose fat and blood glucose from the liver, and are a major component of human skin oils. (Wikipedia) De novo biosynthesis of triglycerides is also known as the phosphatidic acid pathway, and it is mainly associated with the liver and adipose tissue. All membrane-localized enzymes are coloured dark green in the image. First, dihydroxyacetone phosphate (or glycerone phosphate) from glycolysis is used by the cytosolic enzyme glycerol-3-phosphate dehydrogenase [NAD(+)] to synthesize sn-glycerol 3-phosphate. Second, the mitochondrial outer membrane enzyme glycerol-3-phosphate acyltransferase esterifies an acyl-group to the sn-1 position of sn-glycerol 3-phosphate to form 1-acyl-sn-glycerol 3-phosphate (lysophosphatidic acid or LPA). The next three steps are localized to the endoplasmic reticulum membrane. The enzyme 1-acyl-sn-glycerol-3-phosphate acyltransferase converts LPA into phosphatidic acid (1,2-diacyl-sn-glycerol 3-phosphate) by esterifying an acyl-group to the sn-2 position of the glycerol backbone. Next, magnesium-dependent phosphatidate phosphatase catalyzes the conversion of phosphatidic acid into diacylglycerol. Last, the enzyme diacylglycerol O-acyltransferase synthesizes triacylglycerol from diacylglycerol and a fatty acyl-CoA.

Proteins
Glycerol-3-phosphate acyltransferase 1, mitochondrial (GPAM, Q9HCL2); Glycerol-3-phosphate dehydrogenase [NAD(+)], cytoplasmic (GPD1, P21695); 1-acyl-sn-glycerol-3-phosphate acyltransferase alpha (AGPAT1, Q99943); Diacylglycerol O-acyltransferase 1 (DGAT1, O75907); Phosphatidate phosphatase LPIN1 (LPIN1, Q14693)

Metabolites
Clupanodonoyl-CoA; Coenzyme A; DG(20:4(8Z,11Z,14Z,17Z)/20:5(5Z,8Z,11Z,14Z,17Z)/0:0); Dihydroxyacetone phosphate; Eicosapentaenoyl-CoA; Eicosatetraenoyl-CoA; Glycerol 3-phosphate; Hydrogen Ion; LPA(20:4(8Z,11Z,14Z,17Z)/0:0); NAD; NADH; PA(20:4(8Z,11Z,14Z,17Z)/20:5(5Z,8Z,11Z,14Z,17Z)); Phosphate; TG(20:4(8Z,11Z,14Z,17Z)/20:5(5Z,8Z,11Z,14Z,17Z)/22:5(7Z,10Z,13Z,16Z,19Z)); Water

Reactions and transport
1. NADH + Dihydroxyacetone phosphate + Hydrogen Ion => NAD + Glycerol 3-phosphate; enzyme: Glycerol-3-phosphate dehydrogenase [NAD(+)], cytoplasmic (GPD1)
2. Eicosatetraenoyl-CoA + Glycerol 3-phosphate => Coenzyme A + LPA(20:4(8Z,11Z,14Z,17Z)/0:0); enzyme: Glycerol-3-phosphate acyltransferase 1, mitochondrial (GPAM)
3. Eicosapentaenoyl-CoA + LPA(20:4(8Z,11Z,14Z,17Z)/0:0) => Coenzyme A + PA(20:4(8Z,11Z,14Z,17Z)/20:5(5Z,8Z,11Z,14Z,17Z)); enzyme: 1-acyl-sn-glycerol-3-phosphate acyltransferase alpha (AGPAT1)
4. Water + PA(20:4(8Z,11Z,14Z,17Z)/20:5(5Z,8Z,11Z,14Z,17Z)) => DG(20:4(8Z,11Z,14Z,17Z)/20:5(5Z,8Z,11Z,14Z,17Z)/0:0) + Phosphate; enzyme: Phosphatidate phosphatase LPIN1 (LPIN1)
5. Clupanodonoyl-CoA + DG(20:4(8Z,11Z,14Z,17Z)/20:5(5Z,8Z,11Z,14Z,17Z)/0:0) => TG(20:4(8Z,11Z,14Z,17Z)/20:5(5Z,8Z,11Z,14Z,17Z)/22:5(7Z,10Z,13Z,16Z,19Z)) + Coenzyme A; enzyme: Diacylglycerol O-acyltransferase 1 (DGAT1)

Linked pathways
Glycolysis via Dihydroxyacetone phosphate

References
PMID 18238778, PMID 21873652, PMID 16214399, PMID 8944226, PMID 24549054, PMID 7772607, PMID 14702039, PMID 17974005

Pathway: De Novo Triacylglycerol Biosynthesis TG(20:4(8Z,11Z,14Z,17Z)/20:5(5Z,8Z,11Z,14Z,17Z)/22:5(7Z,10Z,13Z,16Z,19Z)) (SMP0026001, PW026876)